# Cardiolipin Biosynthesis CL(i-16:0/17:0/19:0/25:0) (SMP0237859, PW239606)

Organism: Homo sapiens
Category: Metabolite Pathway / Metabolic

## Summary
Cardiolipin (CL) is an important component of the inner mitochondrial membrane where it constitutes about 20% of the total lipid composition. It is essential for the optimal function of numerous enzymes that are involved in mitochondrial energy metabolism (Wikipedia). Cardiolipin biosynthesis occurs mainly in the mitochondria, but there also exists an alternative synthesis route for CDP-diacylglycerol that takes place in the endoplasmic reticulum. This second route may supplement this pathway. All membrane-localized enzymes are coloured dark green in the image. First, dihydroxyacetone phosphate (or glycerone phosphate) from glycolysis is used by the cytosolic enzyme glycerol-3-phosphate dehydrogenase [NAD(+)] to synthesize sn-glycerol 3-phosphate. Second, the mitochondrial outer membrane enzyme glycerol-3-phosphate acyltransferase esterifies an acyl-group to the sn-1 position of sn-glycerol 3-phosphate to form 1-acyl-sn-glycerol 3-phosphate (lysophosphatidic acid or LPA). Third, the enzyme 1-acyl-sn-glycerol-3-phosphate acyltransferase converts LPA into phosphatidic acid (PA or 1,2-diacyl-sn-glycerol 3-phosphate) by esterifying an acyl-group to the sn-2 position of the glycerol backbone. PA is then transferred to the inner mitochondrial membrane to continue cardiolipin synthesis. Fourth, magnesium-dependent phosphatidate cytidylyltransferase catalyzes the conversion of PA into CDP-diacylglycerol. Fifth, CDP-diacylglycerol--glycerol-3-phosphate 3-phosphatidyltransferase synthesizes phosphatidylglycerophosphate (PGP). Sixth, phosphatidylglycerophosphatase and protein-tyrosine phosphatase dephosphorylates PGP to form phosphatidylglycerol (PG). Last, cardiolipin synthase catalyzes the synthesis of cardiolipin by transferring a phosphatidyl group from a second CDP-diacylglycerol to PG. It requires a divalent metal cation cofactor.

## Reactions among these elements
1. Dihydroxyacetone phosphate + NADH => Glycerol 3-phosphate + NAD; catalysed by Glycerol-3-phosphate dehydrogenase [NAD(+)], cytoplasmic (GPD1)

## Proteins
Glycerol-3-phosphate dehydrogenase [NAD(+)], cytoplasmic (GPD1, P21695); 1-Acyl-sn-glycerol-3-phosphate acyltransferase epsilon (AGPAT5, Q9NUQ2); Phosphatidate cytidylyltransferase 2 (CDS2, O95674); CDP-diacylglycerol--glycerol-3-phosphate 3-phosphatidyltransferase, mitochondrial (PGS1, Q32NB8); Phosphatidylglycerophosphatase and protein-tyrosine phosphatase 1 (PTPMT1, Q8WUK0); Cardiolipin synthase (CRLS1, Q9UJA2); Glycerol-3-phosphate acyltransferase

## Genes in the diagram
GPAM

## Metabolites
Coenzyme A; Cytidine monophosphate; Cytidine triphosphate; Dihydroxyacetone phosphate; Glycerol 3-phosphate; Heptadecanoyl-CoA; Hydrogen Ion; Isohexadecanoyl-CoA; NAD; NADH; PG(16:0/16:0); Phosphate; Pyrophosphate; Water

## References
PMID 16678169, PMID 21173190, PMID 22409430, PMID 18238778, PMID 16460752, PMID 24549054, PMID 7772607, PMID 14702039, PMID 17974005